Pathway: Biosynthesis of cofactors - Mycobacterium intracellulare subsp. yongonense (part 2 of 2)
KEGG pathway myo01240
Organism: Mycobacterium intracellulare subsp. yongonense (Prokaryotes > Bacteria > Actinomycetota > Mycobacterium)
Derived from the reference map by orthology, which does not show that the pathway is active here.

Menaquinone biosynthesis, chorismate (+ polyprenyl-PP) => menaquinol (module M00116, partly present)
Step 5: 2-Succinylbenzoate => 2-Succinylbenzoyl-CoA. ATP + 2-Succinylbenzoate + CoA <=> AMP + Diphosphate + 2-Succinylbenzoyl-CoA (R04030, EC 6.2.1.26). Catalysed by o-succinylbenzoate---CoA ligase: OEM_45090.
Step 6: 2-Succinylbenzoyl-CoA => 1,4-Dihydroxy-2-naphthoyl-CoA. 2-Succinylbenzoyl-CoA <=> 1,4-Dihydroxy-2-naphthoyl-CoA + H2O (R07263, EC 4.1.3.36). Catalysed by naphthoate synthase: OEM_45030.
Step 7: 1,4-Dihydroxy-2-naphthoyl-CoA => 1,4-Dihydroxy-2-naphthoate. 1,4-Dihydroxy-2-naphthoyl-CoA + H2O <=> 1,4-Dihydroxy-2-naphthoate + CoA (R07262, EC 3.1.2.28). Catalysed by 1,4-dihydroxy-2-naphthoyl-CoA hydrolase: OEM_25490.
Step 8: 1,4-Dihydroxy-2-naphthoate + all-trans-Polyprenyl diphosphate => Demethylmenaquinol. all-trans-Polyprenyl diphosphate + 1,4-Dihydroxy-2-naphthoate <=> Demethylmenaquinol + Diphosphate + CO2 (R10757, EC 2.5.1.74). Catalysed by 1,4-dihydroxy-2-naphthoate polyprenyltransferase: OEM_45180.
Step 9: Demethylmenaquinol => Menaquinol. Demethylmenaquinol + S-Adenosyl-L-methionine <=> Menaquinol + S-Adenosyl-L-homocysteine (R09736, EC 2.1.1.163). Catalysed by demethylmenaquinone methyltransferase / 2-methoxy-6-polyprenyl-1,4-benzoquinol methylase: OEM_44870.

Tetrahydrofolate biosynthesis, mediated by ribA and trpF, GTP => THF (module M00840, partly present)
Step 1: GTP => 2,5-Diamino-6-(5-phospho-D-ribosylamino)pyrimidin-4(3H)-one. Reaction R00425 (OEM_31710), as in step 1 of module M00125.
Step 2: 2,5-Diamino-6-(5-phospho-D-ribosylamino)pyrimidin-4(3H)-one => Dihydroneopterin phosphate. Reaction R11072. No gene is listed for this step.
Step 3: Dihydroneopterin phosphate => 7,8-Dihydroneopterin. Reaction R04621. No gene is listed for this step.
Step 4: 7,8-Dihydroneopterin => 6-(Hydroxymethyl)-7,8-dihydropterin. 7,8-Dihydroneopterin <=> Glycolaldehyde + 6-(Hydroxymethyl)-7,8-dihydropterin (R03504, EC 4.1.2.25). Catalysed by 7,8-dihydroneopterin aldolase/epimerase/oxygenase: OEM_04650.
Step 5: 6-(Hydroxymethyl)-7,8-dihydropterin => 6-Hydroxymethyl-7,8-dihydropterin diphosphate. ATP + 6-(Hydroxymethyl)-7,8-dihydropterin <=> AMP + 6-Hydroxymethyl-7,8-dihydropterin diphosphate (R03503, EC 2.7.6.3). Catalysed by 2-amino-4-hydroxy-6-hydroxymethyldihydropteridine diphosphokinase: OEM_04660.
Step 6: From the product of step 4: 6-(Hydroxymethyl)-7,8-dihydropterin => Dihydropteroate. 6-(Hydroxymethyl)-7,8-dihydropterin + 4-Aminobenzoate <=> Dihydropteroate + H2O (R03066, EC 2.5.1.15). Catalysed by dihydropteroate synthase: OEM_04640, OEM_12750.
Step 7: From the product of step 5: 6-Hydroxymethyl-7,8-dihydropterin diphosphate => Dihydropteroate. 6-Hydroxymethyl-7,8-dihydropterin diphosphate + 4-Aminobenzoate <=> Diphosphate + Dihydropteroate (R03067, EC 2.5.1.15). Catalysed by dihydropteroate synthase: OEM_04640, OEM_12750.
Step 8: Dihydropteroate => Dihydrofolate. ATP + Dihydropteroate + L-Glutamate <=> ADP + Orthophosphate + Dihydrofolate (R02237, EC 6.3.2.12, 6.3.2.17). Catalysed by dihydrofolate synthase / folylpolyglutamate synthase: OEM_15870.
Step 9: Dihydrofolate <=> Tetrahydrofolate. Tetrahydrofolate + NAD+ <=> Dihydrofolate + NADH + H+ (R00936, EC 1.5.1.3). Catalysed by dihydrofolate reductase: OEM_35210. Alternatively: Tetrahydrofolate + NADP+ <=> Dihydrofolate + NADPH + H+ (R00939, EC 1.5.1.3). Catalysed by dihydrofolate reductase: OEM_35210.

De novo pyrimidine biosynthesis, glutamine (+ PRPP) => UMP (module M00051, partly present)
Step 1: L-Glutamine => Carbamoyl phosphate. 2 ATP + L-Glutamine + HCO3- + H2O <=> 2 ADP + Orthophosphate + L-Glutamate + Carbamoyl phosphate (R00575, EC 6.3.5.5). Catalysed by carbamoyl-phosphate synthase large subunit: OEM_31940; carbamoyl-phosphate synthase small subunit: OEM_31950.
Step 2: Carbamoyl phosphate => N-Carbamoyl-L-aspartate. Carbamoyl phosphate + L-Aspartate <=> Orthophosphate + N-Carbamoyl-L-aspartate (R01397, EC 2.1.3.2). Catalysed by aspartate carbamoyltransferase catalytic subunit: OEM_31980.
Step 3: N-Carbamoyl-L-aspartate => (S)-Dihydroorotate. (S)-Dihydroorotate + H2O <=> N-Carbamoyl-L-aspartate (R01993, EC 3.5.2.3). Catalysed by dihydroorotase: OEM_31970.
Step 4: (S)-Dihydroorotate => Orotate. (S)-Dihydroorotate + Quinone <=> Orotate + Hydroquinone (R01868, EC 1.3.5.2). Catalysed by dihydroorotate dehydrogenase: OEM_21980.
Step 5: Orotate + 5-Phospho-alpha-D-ribose 1-diphosphate => Orotidine 5'-phosphate. Orotidine 5'-phosphate + Diphosphate <=> Orotate + 5-Phospho-alpha-D-ribose 1-diphosphate (R01870, EC 2.4.2.10). Catalysed by orotate phosphoribosyltransferase: OEM_47120.
Step 6: Orotidine 5'-phosphate => UMP. Orotidine 5'-phosphate <=> UMP + CO2 (R00965, EC 4.1.1.23). Catalysed by orotidine-5'-phosphate decarboxylase: OEM_31930.

Thiamine biosynthesis, prokaryotes, AIR (+ DXP/glycine) => TMP/TPP (module M00895, partly present)
Step 1: Sulfur-carrier protein => Adenylyl-[sulfur-carrier protein]. Reaction R07459. No gene is listed for this step.
Step 2: Adenylyl-[sulfur-carrier protein] => Thiocarboxy-[sulfur-carrier protein]. Reaction R07461. No gene is listed for this step.
Step 3: New starting compound: Glycine => Iminoglycine. Glycine + Oxygen <=> Iminoglycine + Hydrogen peroxide (R07463, EC 1.4.3.19). Catalysed by glycine oxidase: OEM_46730.
Step 4: 1-Deoxy-D-xylulose 5-phosphate + Iminoglycine + Thiocarboxy-[sulfur-carrier protein] => 2-[(2R,5Z)-2-Carboxy-4-methylthiazol-5(2H)-ylidene]ethyl phosphate. 1-Deoxy-D-xylulose 5-phosphate + Iminoglycine + Thiocarboxy-[sulfur-carrier protein] <=> 2-[(2R,5Z)-2-Carboxy-4-methylthiazol-5(2H)-ylidene]ethyl phosphate + Sulfur-carrier protein + 2 H2O (R10247, EC 2.8.1.10). Catalysed by thiazole synthase: OEM_46710.
Step 5: 2-[(2R,5Z)-2-Carboxy-4-methylthiazol-5(2H)-ylidene]ethyl phosphate => 2-(2-Carboxy-4-methylthiazol-5-yl)ethyl phosphate. Reaction R09977. No gene is listed for this step.
Step 6: New starting compound: Aminoimidazole ribotide => 4-Amino-2-methyl-5-(phosphooxymethyl)pyrimidine. Aminoimidazole ribotide + S-Adenosyl-L-methionine <=> 4-Amino-2-methyl-5-(phosphooxymethyl)pyrimidine + 5'-Deoxyadenosine + L-Methionine + Formate + CO (R03472, EC 4.1.99.17). Catalysed by phosphomethylpyrimidine synthase: OEM_46490.
Step 7: 4-Amino-2-methyl-5-(phosphooxymethyl)pyrimidine => 4-Amino-5-hydroxymethyl-2-methylpyrimidine diphosphate. ATP + 4-Amino-2-methyl-5-(phosphooxymethyl)pyrimidine <=> ADP + 4-Amino-5-hydroxymethyl-2-methylpyrimidine diphosphate (R04509, EC 2.7.4.7). Catalysed by hydroxymethylpyrimidine/phosphomethylpyrimidine kinase: OEM_46500.
Step 8: 4-Amino-5-hydroxymethyl-2-methylpyrimidine diphosphate + 2-(2-Carboxy-4-methylthiazol-5-yl)ethyl phosphate => Thiamin monophosphate. 4-Amino-5-hydroxymethyl-2-methylpyrimidine diphosphate + 2-(2-Carboxy-4-methylthiazol-5-yl)ethyl phosphate <=> Thiamin monophosphate + Diphosphate + CO2 (R10712, EC 2.5.1.3). Catalysed by thiamine-phosphate pyrophosphorylase: OEM_46740.
Step 9: Thiamin monophosphate => Thiamin diphosphate. ATP + Thiamin monophosphate <=> ADP + Thiamin diphosphate (R00617, EC 2.7.4.16). Catalysed by thiamine-monophosphate kinase: OEM_37120.

Molybdenum cofactor biosynthesis, GTP => molybdenum cofactor (module M00880, partly present)
Step 1: GTP => (8S)-3',8-Cyclo-7,8-dihydroguanosine 5'-triphosphate. GTP + S-Adenosyl-L-methionine + Reduced acceptor <=> (8S)-3',8-Cyclo-7,8-dihydroguanosine 5'-triphosphate + 5'-Deoxyadenosine + L-Methionine + Acceptor (R09394, EC 4.1.99.22). Catalysed by GTP 3',8-cyclase: OEM_08790.
Step 2: (8S)-3',8-Cyclo-7,8-dihydroguanosine 5'-triphosphate => Precursor Z. (8S)-3',8-Cyclo-7,8-dihydroguanosine 5'-triphosphate + H2O <=> Precursor Z + Diphosphate (R11372, EC 4.6.1.17). Catalysed by cyclic pyranopterin monophosphate synthase: OEM_08740.
Step 3: Precursor Z => Molybdopterin. Precursor Z + 2 Thiocarboxy-[sulfur-carrier protein] <=> Molybdopterin + 2 Sulfur-carrier protein (R09395, EC 2.8.1.12). Catalysed by molybdopterin synthase catalytic subunit: OEM_08760.
Step 4: Molybdopterin => Adenylated molybdopterin. Reaction R09726. No gene is listed for this step.
Step 5: Adenylated molybdopterin => Molybdoenzyme molybdenum cofactor. Adenylated molybdopterin + Molybdate <=> Molybdoenzyme molybdenum cofactor + AMP + H2O (R09735, EC 2.10.1.1). Catalysed by molybdopterin molybdotransferase: OEM_09920, OEM_46260.

C1-unit interconversion, prokaryotes (module M00140, partly present)
Step 1: Tetrahydrofolate => 5,10-Methylenetetrahydrofolate. 5,10-Methylenetetrahydrofolate + Glycine + H2O <=> Tetrahydrofolate + L-Serine (R00945, EC 2.1.2.1). Catalysed by glycine hydroxymethyltransferase: OEM_11320.
Step 2: 5,10-Methylenetetrahydrofolate <=> 5,10-Methenyltetrahydrofolate. 5,10-Methylenetetrahydrofolate + NADP+ <=> 5,10-Methenyltetrahydrofolate + NADPH (R01220, EC 1.5.1.5). Catalysed by methylenetetrahydrofolate dehydrogenase (NADP+) / methenyltetrahydrofolate cyclohydrolase: OEM_42170.
Step 3: 5,10-Methenyltetrahydrofolate <=> 10-Formyltetrahydrofolate. 5,10-Methenyltetrahydrofolate + H2O <=> 10-Formyltetrahydrofolate + H+ (R01655, EC 3.5.4.9). Catalysed by methylenetetrahydrofolate dehydrogenase (NADP+) / methenyltetrahydrofolate cyclohydrolase: OEM_42170.
Step 4: 10-Formyltetrahydrofolate => Tetrahydrofolate. Reaction R00943. No gene is listed for this step.

Further reactions
- Cobalt-sirohydrochlorin => Cobalt-factor III. Cobalt-sirohydrochlorin + S-Adenosyl-L-methionine <=> Cobalt-factor III + S-Adenosyl-L-homocysteine (R05808, EC 2.1.1.151). Catalysed by precorrin-2 C20-methyltransferase / precorrin-3B C17-methyltransferase: OEM_22710.
- Cobalt-precorrin 4 => Cobalt-precorrin 5A. Cobalt-precorrin 4 + S-Adenosyl-L-methionine <=> Cobalt-precorrin 5A + S-Adenosyl-L-homocysteine (R05810, EC 2.1.1.271). Catalysed by precorrin-4/cobalt-precorrin-4 C11-methyltransferase: OEM_22670.
- Cobalt-precorrin 6 => Cobalt-dihydro-precorrin 6. Cobalt-precorrin 6 + NADH + H+ <=> Cobalt-dihydro-precorrin 6 + NAD+ (R05812, EC 1.3.1.106). Catalysed by precorrin-6A/cobalt-precorrin-6A reductase: OEM_22680.
- Cobalt-dihydro-precorrin 6 => Cobalt-precorrin 7. Cobalt-dihydro-precorrin 6 + S-Adenosyl-L-methionine <=> Cobalt-precorrin 7 + S-Adenosyl-L-homocysteine + CO2 (R07774, EC 2.1.1.196). Catalysed by precorrin-6B C5,15-methyltransferase / cobalt-precorrin-6B C5,C15-methyltransferase: OEM_22660.
- Cobalt-precorrin 7 => Cobalt-precorrin 8. Cobalt-precorrin 7 + S-Adenosyl-L-methionine <=> Cobalt-precorrin 8 + S-Adenosyl-L-homocysteine (R07775, EC 2.1.1.289). Catalysed by precorrin-6B C5,15-methyltransferase / cobalt-precorrin-6B C5,C15-methyltransferase: OEM_22660.
- Cobalt-precorrin 8 <=> Cobyrinate (R05814, EC 5.4.99.60). Catalysed by precorrin-8X/cobalt-precorrin-8 methylmutase: OEM_22720.
- Cobyrinate => Cob(II)yrinate a,c diamide. Cobyrinate + 2 L-Glutamine + 2 ATP + 2 H2O <=> Cob(II)yrinate a,c diamide + 2 L-Glutamate + 2 ADP + 2 Orthophosphate (R05815, EC 6.3.5.11). Catalysed by cobyrinic acid a,c-diamide synthase: OEM_35750.
- 3-Ketoglutaryl-[acp] methyl ester => 3-Hydroxyglutaryl-[acp] methyl ester. 3-Ketoglutaryl-[acp] methyl ester + NADPH + H+ <=> 3-Hydroxyglutaryl-[acp] methyl ester + NADP+ (R10116, EC 1.1.1.100). Catalysed by 3-oxoacyl-[acyl-carrier protein] reductase: OEM_05170, OEM_07660, OEM_14370, OEM_14520, OEM_16690, OEM_16810, OEM_16830, OEM_17080, OEM_17090, OEM_22800, OEM_27090, OEM_40660, OEM_48430, OEM_51010, OEM_51140.
- 3-Ketopimeloyl-[acp] methyl ester => 3-Hydroxypimeloyl-[acp] methyl ester. 3-Ketopimeloyl-[acp] methyl ester + NADPH + H+ <=> 3-Hydroxypimeloyl-[acp] methyl ester + NADP+ (R10120, EC 1.1.1.100). Catalysed by 3-oxoacyl-[acyl-carrier protein] reductase: OEM_05170, OEM_07660, OEM_14370, OEM_14520, OEM_16690, OEM_16810, OEM_16830, OEM_17080, OEM_17090, OEM_22800, OEM_27090, OEM_40660, OEM_48430, OEM_51010, OEM_51140.
- 2-Methoxy-6-all-trans-polyprenyl-1,4-benzoquinol => 5-Methoxy-2-methyl-3-(all-trans-polyprenyl)benzene-1,4-diol. S-Adenosyl-L-methionine + 2-Methoxy-6-all-trans-polyprenyl-1,4-benzoquinol <=> S-Adenosyl-L-homocysteine + 5-Methoxy-2-methyl-3-(all-trans-polyprenyl)benzene-1,4-diol (R09737, EC 2.1.1.201). Catalysed by demethylmenaquinone methyltransferase / 2-methoxy-6-polyprenyl-1,4-benzoquinol methylase: OEM_44870.
- D-Fructose 6-phosphate => D-Mannose 6-phosphate. D-Mannose 6-phosphate <=> D-Fructose 6-phosphate (R00772, EC 5.3.1.8). Catalysed by mannose-6-phosphate isomerase: OEM_41030.
- D-Mannose 1-phosphate => GDP-mannose. GTP + D-Mannose 1-phosphate <=> Diphosphate + GDP-mannose (R00885, EC 2.7.7.13). Catalysed by mannose-1-phosphate guanylyltransferase: OEM_41130.
- D-Glucose 1-phosphate => UDP-glucose. UTP + D-Glucose 1-phosphate <=> Diphosphate + UDP-glucose (R00289, EC 2.7.7.9). Catalysed by UTP--glucose-1-phosphate uridylyltransferase: OEM_09910.
- UDP-glucose => UDP-glucuronate. UDP-glucose + H2O + 2 NAD+ <=> UDP-glucuronate + 2 NADH + 2 H+ (R00286, EC 1.1.1.22). Catalysed by UDPglucose 6-dehydrogenase: OEM_30280, OEM_47430.
- 2-Oxo-3-hydroxy-4-phosphobutanoate <=> O-Phospho-4-hydroxy-L-threonine. O-Phospho-4-hydroxy-L-threonine + 2-Oxoglutarate <=> 2-Oxo-3-hydroxy-4-phosphobutanoate + L-Glutamate (R05085, EC 2.6.1.52). Catalysed by phosphoserine aminotransferase: OEM_08930.
- Pyridoxine phosphate => Pyridoxal phosphate. Pyridoxine phosphate + Oxygen <=> Hydrogen peroxide + Pyridoxal phosphate (R00278, EC 1.4.3.5). Catalysed by pyridoxamine 5'-phosphate oxidase: OEM_08980.
- (2S)-2-Phospholactate => (2S)-Lactyl-2-diphospho-5'-guanosine. (2S)-2-Phospholactate + GTP <=> (2S)-Lactyl-2-diphospho-5'-guanosine + Diphosphate (R09397, EC 2.7.7.68). Catalysed by 2-phospho-L-lactate/phosphoenolpyruvate guanylyltransferase: OEM_37160.
- (2S)-Lactyl-2-diphospho-5'-guanosine + 7,8-Didemethyl-8-hydroxy-5-deazariboflavin => Coenzyme F420-0. 7,8-Didemethyl-8-hydroxy-5-deazariboflavin + (2S)-Lactyl-2-diphospho-5'-guanosine <=> Coenzyme F420-0 + GMP (R09398, EC 2.7.8.28). Catalysed by LPPG:FO 2-phospho-L-lactate transferase: OEM_41090.
- 3-Aminopropanal => beta-Alanine. 3-Aminopropanal + NAD+ + H2O <=> beta-Alanine + NADH + H+ (R00904, EC 1.2.1.3). Catalysed by aldehyde dehydrogenase (NAD+): OEM_06140, OEM_08170, OEM_11970, OEM_12640, OEM_15090, OEM_16600, OEM_16940, OEM_27130, OEM_34260, OEM_48810, OEM_49910, OEM_50510.
- 8-Amino-7-(carboxyamino)nonanoate => Dethiobiotin. 8-Amino-7-(carboxyamino)nonanoate + ATP <=> Dethiobiotin + ADP + Orthophosphate (R12934, EC 6.3.3.3). Catalysed by dethiobiotin synthetase: OEM_29690.
- L-Glutamate => gamma-L-Glutamyl-L-cysteine. ATP + L-Glutamate + L-Cysteine <=> ADP + Orthophosphate + gamma-L-Glutamyl-L-cysteine (R00894, EC 6.3.2.2). Catalysed by glutamate---cysteine ligase: OEM_03640.
- D-Ribose 5-phosphate + D-Glyceraldehyde 3-phosphate + L-Glutamine => Pyridoxal phosphate. D-Ribose 5-phosphate + D-Glyceraldehyde 3-phosphate + L-Glutamine <=> Pyridoxal phosphate + L-Glutamate + 3 H2O + Orthophosphate (R10089, EC 4.3.3.6). Catalysed by pyridoxal 5'-phosphate synthase pdxS subunit: OEM_33350; pyridoxal 5'-phosphate synthase pdxT subunit: OEM_33330.
- Chorismate => 4-Amino-4-deoxychorismate. Chorismate + L-Glutamine <=> 4-Amino-4-deoxychorismate + L-Glutamate (R01716, EC 2.6.1.85). Catalysed by para-aminobenzoate synthetase component II: OEM_00150; para-aminobenzoate synthetase component I: OEM_10170.
- 4-Amino-4-deoxychorismate => 4-Aminobenzoate. 4-Amino-4-deoxychorismate <=> 4-Aminobenzoate + Pyruvate (R05553, EC 4.1.3.38). Catalysed by 4-amino-4-deoxychorismate lyase: OEM_06670.
- Phylloquinone => Phylloquinol. Phylloquinone + NADH + H+ <=> Phylloquinol + NAD+ (R03816, EC 1.6.5.2). Catalysed by NAD(P)H dehydrogenase (quinone): OEM_37320.
- Heme => Heme O. Heme + H2O + trans,trans-Farnesyl diphosphate <=> Heme O + Diphosphate (R07411, EC 2.5.1.141). Catalysed by heme o synthase: OEM_31400.
- Heme O => Heme A. Heme O + H2O + 2 Acceptor <=> Heme A + 2 Reduced acceptor (R07412, EC 1.17.99.9). Catalysed by heme a synthase: OEM_31380.
- GTP => 7,8-Dihydroneopterin 3'-triphosphate. GTP + H2O <=> 7,8-Dihydroneopterin 3'-triphosphate + Formate (R00424, EC 3.5.4.16). Catalysed by GTP cyclohydrolase IA: OEM_04630.
- 4-Methyl-5-(2-phosphooxyethyl)thiazole + 4-Amino-5-hydroxymethyl-2-methylpyrimidine diphosphate => Thiamin monophosphate. 4-Amino-5-hydroxymethyl-2-methylpyrimidine diphosphate + 4-Methyl-5-(2-phosphooxyethyl)thiazole <=> Diphosphate + Thiamin monophosphate (R03223, EC 2.5.1.3). Catalysed by thiamine-phosphate pyrophosphorylase: OEM_46740.
- Menaquinone => Menaquinol. Menaquinone + H+ + NADH <=> Menaquinol + NAD+ (R02964, EC 1.6.5.2). Catalysed by NAD(P)H dehydrogenase (quinone): OEM_37320.
- NAD+ => NADP+. ATP + NAD+ <=> ADP + NADP+ (R00104, EC 2.7.1.23). Catalysed by NAD+ kinase: OEM_28410.
- Dihydrofolate <=> Folate. Dihydrofolate + NAD+ <=> Folate + NADH + H+ (R02235, EC 1.5.1.3). Catalysed by dihydrofolate reductase: OEM_35210.
- Folate => Tetrahydrofolate. Tetrahydrofolate + 2 NAD+ <=> Folate + 2 NADH + 2 H+ (R00937, EC 1.5.1.3). Catalysed by dihydrofolate reductase: OEM_35210.
- Tetrahydrofolate <=> THF-L-glutamate. ATP + Tetrahydrofolate + L-Glutamate <=> ADP + Orthophosphate + THF-L-glutamate (R00942, EC 6.3.2.17). Catalysed by dihydrofolate synthase / folylpolyglutamate synthase: OEM_15870.
- Folate => Tetrahydrofolate. Tetrahydrofolate + 2 NADP+ <=> Folate + 2 NADPH + 2 H+ (R00940, EC 1.5.1.3). Catalysed by dihydrofolate reductase: OEM_35210.
- Dihydrofolate <=> Folate. Dihydrofolate + NADP+ <=> Folate + NADPH + H+ (R02236, EC 1.5.1.3). Catalysed by dihydrofolate reductase: OEM_35210.
- UDP-glucuronate <=> UDP-D-galacturonate (R01385, EC 5.1.3.6). Catalysed by UDP-glucuronate 4-epimerase: OEM_07950, OEM_24450.
- 4-Amino-5-hydroxymethyl-2-methylpyrimidine => 4-Amino-2-methyl-5-(phosphooxymethyl)pyrimidine. ATP + 4-Amino-5-hydroxymethyl-2-methylpyrimidine <=> ADP + 4-Amino-2-methyl-5-(phosphooxymethyl)pyrimidine (R03471, EC 2.7.1.49). Catalysed by hydroxymethylpyrimidine/phosphomethylpyrimidine kinase: OEM_46500.
- Enzyme N6-(dihydrolipoyl)lysine <=> Enzyme N6-(lipoyl)lysine. Enzyme N6-(dihydrolipoyl)lysine + NAD+ <=> Enzyme N6-(lipoyl)lysine + NADH + H+ (R07618, EC 1.8.1.4). Catalysed by dihydrolipoyl dehydrogenase: OEM_45970.
- L-Methionine => S-Adenosyl-L-methionine. Orthophosphate + Diphosphate + S-Adenosyl-L-methionine <=> ATP + L-Methionine + H2O (R00177, EC 2.5.1.6). Catalysed by S-adenosylmethionine synthetase: OEM_31870.
- Nicotinamide => Nicotinate. Nicotinamide + H2O <=> Nicotinate + Ammonia (R01268, EC 3.5.1.19). Catalysed by nicotinamidase/pyrazinamidase: OEM_23170.
- Nicotinate => Nicotinate D-ribonucleotide. Nicotinate D-ribonucleotide + Diphosphate + ADP + Orthophosphate <=> Nicotinate + 5-Phospho-alpha-D-ribose 1-diphosphate + ATP + H2O + H+ (R01724, EC 6.3.4.21). Catalysed by nicotinate phosphoribosyltransferase: OEM_14180.
- Cob(I)alamin => Cobamide coenzyme. ATP + Cob(I)alamin <=> Triphosphate + Cobamide coenzyme (R01492, EC 2.5.1.17). Catalysed by cob(I)alamin adenosyltransferase: OEM_13970; cob(I)alamin adenosyltransferase: OEM_35760.
- L-Cysteine => [Enzyme]-S-sulfanylcysteine. [Enzyme]-cysteine + L-Cysteine <=> [Enzyme]-S-sulfanylcysteine + L-Alanine (R07460, EC 2.8.1.7). Catalysed by cysteine desulfurase: OEM_37590.
- Reduced FMN => Dimethylbenzimidazole. Reduced FMN + Oxygen <=> Dimethylbenzimidazole + D-Erythrose 4-phosphate + H2O (R09083, EC 1.13.11.79). Catalysed by 5,6-dimethylbenzimidazole synthase: OEM_47810.
- 7,8-Dihydrobiopterin => Tetrahydrobiopterin. Tetrahydrobiopterin + NADP+ <=> 7,8-Dihydrobiopterin + NADPH + H+ (R11765, EC 1.5.1.3). Catalysed by dihydrofolate reductase: OEM_35210.
- THF-polyglutamate <=> THF-polyglutamate. ATP + THF-polyglutamate(n) + L-Glutamate <=> ADP + Orthophosphate + THF-polyglutamate(n+1) (R04241, EC 6.3.2.17). Catalysed by dihydrofolate synthase / folylpolyglutamate synthase: OEM_15870.

Modules complete in this genome
- Adenine ribonucleotide biosynthesis, IMP => ADP,ATP (M00049)
- Pyrimidine ribonucleotide biosynthesis, UMP => UDP/UTP,CDP/CTP (M00052)
- NAD biosynthesis, aspartate => quinolinate => NAD (M00115)
- Pantothenate biosynthesis, valine/L-aspartate => pantothenate (M00119)
- Coenzyme A biosynthesis, pantothenate => CoA (M00120)
- Cobalamin biosynthesis, cobyrinate a,c-diamide => cobalamin (M00122)
- Biotin biosynthesis, pimeloyl-ACP/CoA => biotin (M00123)
- Siroheme biosynthesis, glutamyl-tRNA => siroheme (M00846)
- Lipoic acid biosynthesis, plants and bacteria, octanoyl-ACP => dihydrolipoyl-E2/H (M00881)
- Heme biosynthesis, bacteria, glutamyl-tRNA => coproporphyrin III => heme (M00926)
- Pyridoxal phosphate biosynthesis, R5P + glyceraldehyde-3P + glutamine => pyridoxal-P (M00916)
